Phenylalanine metabolism in Ligilactobacillus salivarius
Subsystem of Lactobacillus salivarius strain JCM 1040 (Tjmoutinho/Lactobacillus), a genome-scale metabolic model of Ligilactobacillus salivarius. It holds 4 reactions and 4 genes.
The model file names no subsystems; reactions are grouped by the subsystem or pathway that their identifiers have in BiGG, VMH, KEGG or MetaCyc, so a group may be only a fragment of its pathway.

1. 2-phenylacetamide amidohydrolase (rxn01843_c), EC 3.5.1.4
   H2O + H+ + 2-Phenylacetamide <=> NH3 + PACT  (cytosol)
   Genes: 1624__SBML_DOT7SBML_DOT__peg_._1099

2. acetaldehyde:NAD+ oxidoreductase (CoA-acetylating) (rxn00171_c), EC 1.2.1.10
   NAD + CoA + Acetaldehyde <=> NADH + Acetyl-CoA + H+  (cytosol)
   Genes: 1624__SBML_DOT7SBML_DOT__peg_._970

3. (S)-3-hydroxyacyl-CoA:NAD+ oxidoreductase (rxn04750_c), EC 1.1.1.157, 1.1.1.35
   NAD + 4 H+ + (3S)-3-Hydroxyadipyl-CoA <=> NADH + 3-Oxoadipyl-CoA  (cytosol)
   Genes: 1624__SBML_DOT7SBML_DOT__peg_._1050 or 1624__SBML_DOT7SBML_DOT__peg_._1050

4. L-Phenylalanine:2-oxoglutarate aminotransferase (rxn00493_c), EC 2.6.1.1, 2.6.1.5, 2.6.1.57
   2-Oxoglutarate + L-Phenylalanine <=> L-Glutamate + Phenylpyruvate  (cytosol)
   Genes: 1624__SBML_DOT7SBML_DOT__peg_._1741